Degradation of aromatic compounds - Chlamydia psittaci CP3
KEGG pathway cpsc01220
Organism: Chlamydia psittaci CP3 (Prokaryotes > Bacteria > Chlamydiota > Chlamydia)
Projected from a reference pathway through KEGG orthologs, so not all of it need apply to this organism.
Class: Pathway map

Reactions
  Phenol => 4-Hydroxybenzoate. 4-Hydroxybenzoate <=> Phenol + CO2 (R01238, EC 4.1.1.61). Catalysed by flavin prenyltransferase: B711_0596.
